RNA polymerase - Aminobacter sp. NyZ550
KEGG pathway amio03020
Organism: Aminobacter sp. NyZ550 (Prokaryotes > Bacteria > Alphaproteobacteria > Aminobacter)
Derived from the reference map by orthology, which does not show that the pathway is active here.
Only part of this genome's gene assignments is listed here.
Class: Genetic Information Processing > Transcription

Genes
- rpoB (N7E70_017000): DNA-directed RNA polymerase subunit beta [K03043; EC 2.7.7.6]
- rpoC (N7E70_017005): DNA-directed RNA polymerase subunit beta' [K03046; EC 2.7.7.6]
- rpoZ (N7E70_023070): DNA-directed RNA polymerase subunit omega [K03060; EC 2.7.7.6]
